SRR9206191.asm1 (Gibbons-Lab/2021_microbiome_course_data): Citric Acid Cycle
Organism: an organism or community that the file does not name
16 reactions and 21 genes.
The model file names no subsystems; reactions are grouped by the subsystem or pathway that their identifiers have in BiGG, VMH, KEGG or MetaCyc, so a group may be only a fragment of its pathway.

reaction | equation | compartment | EC | gene rule | PMID
Oxoglutarate dehydrogenase (dihydrolipoamide S-succinyltransferase) | CoA + S Succinyldihydrolipoamide → Dihydrolipoamide + Succinyl-CoA | cytosol | 2.3.1.61 | k141_23_29 | -
Succinyl-CoA synthetase (ADP-forming) | ATP + CoA + Succinate ⇌ ADP + Phosphate + Succinyl-CoA | cytosol | 6.2.1.5 | k141_75_79 or (k141_35_442 and k141_35_443) | -
FRD | FADH2 + Fumarate → FAD + Succinate | cytosol | 1.3.5.1 | k141_75_70 | -
Fumarate reductase | Fumarate + Menaquinol 8 → Menaquinone 8 + Succinate | cytosol | - | k141_75_70 | -
Fumarate reductase | 2-Demethylmenaquinol 8 + Fumarate → 2-Demethylmenaquinone 8 + Succinate | cytosol | 1.3.99.1 | k141_75_70 | -
Fumarase | Fumarate + H2O ⇌ L-Malate | cytosol | 4.2.1.2 | k141_44_8 or k141_90_5 | -
Malate dehydrogenase | L-Malate + NAD+ ⇌ H+ + NADH + Oxaloacetate | cytosol | 1.1.1.299, 1.1.1.37 | k141_33_253 | -
Citrate synthase | Acetyl-CoA + H2O + Oxaloacetate → Citrate + CoA + H+ | cytosol | 2.3.3.1, 2.3.3.16, 2.3.3.3 | k141_32_65 | -
Aconitate hydratase | Citrate ⇌ Isocitrate | cytosol | 4.2.1.3 | k141_32_63 or (k141_21_3 and k141_21_4) | -
Aconitase (half-reaction B, Isocitrate hydro-lyase) | Cis-Aconitate + H2O ⇌ Isocitrate | cytosol | 4.2.1.3 | k141_32_63 | -
Isocitrate dehydrogenase (NADP) | Isocitrate + NADP+ ⇌ 2-Oxoglutarate + CO2 + NADPH | cytosol | 1.1.1.42 | k141_32_64 | -
2-Oxogluterate dehydrogenase | 2-Oxoglutarate + CoA + NAD+ → CO2 + NADH + Succinyl-CoA | cytosol | 1.2.1.52, 1.2.4.2, 1.8.1.4, 2.3.1.61 | k141_27_31 or k141_75_72 or (k141_23_27 and k141_23_29) or (k141_23_29 and k141_75_72) | -
MNXR84838 | 2-Oxoglutarate + CoA + 2 Oxidized ferredoxin → CO2 + 2 Reduced ferredoxin + H+ + Succinyl-CoA | cytosol | - | k141_99_10 and k141_99_11 | -
2 oxoglutarate decarboxylase | 2-Oxoglutarate + H+ → CO2 + Succinic semialdehyde | cytosol | 4.1.1.71 | k141_21_42 or k141_95_21 | -
Aconitase (half-reaction A, Citrate hydro-lyase) | Citrate ⇌ Cis-Aconitate + H2O | cytosol | 4.2.1.3 | k141_32_63 | -
Succinate dehydrogenase | FADH2 + Fumarate → FAD + Succinate | cytosol | 1.3.5.1 | k141_39_95 or k141_75_70 | -